A KEGG organism pathway
Organism: Francisella tularensis subsp. holarctica PHIT-FT049 (Prokaryotes > Bacteria > other Gammaproteobacteria > Francisella)
Projected from a reference pathway through KEGG orthologs, so not all of it need apply to this organism.

Reaction sequence 1:
1) Malonyl-[acyl-carrier protein] => Malonyl-[acp] methyl ester. S-Adenosyl-L-methionine + Malonyl-[acyl-carrier protein] <=> S-Adenosyl-L-homocysteine + Malonyl-[acp] methyl ester (R09543, EC 2.1.1.197). Catalysed by malonyl-CoA O-methyltransferase: X557_02180, X557_06615.
2) Malonyl-[acp] methyl ester => 3-Ketoglutaryl-[acp] methyl ester. Malonyl-[acp] methyl ester + Malonyl-[acyl-carrier protein] <=> 3-Ketoglutaryl-[acp] methyl ester + CO2 + Acyl-carrier protein (R10115, EC 2.3.1.179). Catalysed by 3-oxoacyl-[acyl-carrier-protein] synthase II: X557_05895.
3) 3-Ketoglutaryl-[acp] methyl ester => 3-Hydroxyglutaryl-[acp] methyl ester. 3-Ketoglutaryl-[acp] methyl ester + NADPH + H+ <=> 3-Hydroxyglutaryl-[acp] methyl ester + NADP+ (R10116, EC 1.1.1.100). Catalysed by 3-oxoacyl-[acyl-carrier protein] reductase: fabG (X557_05905), X557_06490.
4) 3-Hydroxyglutaryl-[acp] methyl ester => Enoylglutaryl-[acp] methyl ester. 3-Hydroxyglutaryl-[acp] methyl ester <=> Enoylglutaryl-[acp] methyl ester + H2O (R10117, EC 4.2.1.59). Catalysed by 3-hydroxyacyl-[acyl-carrier-protein] dehydratase: X557_02885.
5) Enoylglutaryl-[acp] methyl ester => Glutaryl-[acp] methyl ester. Enoylglutaryl-[acp] methyl ester + NADPH + H+ <=> Glutaryl-[acp] methyl ester + NADP+ (R10118, EC 1.3.1.10). Catalysed by enoyl-[acyl-carrier protein] reductase I: X557_07470.
6) Glutaryl-[acp] methyl ester => 3-Ketopimeloyl-[acp] methyl ester. Glutaryl-[acp] methyl ester + Malonyl-[acyl-carrier protein] <=> 3-Ketopimeloyl-[acp] methyl ester + CO2 + Acyl-carrier protein (R10119, EC 2.3.1.179). Catalysed by 3-oxoacyl-[acyl-carrier-protein] synthase II: X557_05895.
7) 3-Ketopimeloyl-[acp] methyl ester => 3-Hydroxypimeloyl-[acp] methyl ester. 3-Ketopimeloyl-[acp] methyl ester + NADPH + H+ <=> 3-Hydroxypimeloyl-[acp] methyl ester + NADP+ (R10120, EC 1.1.1.100). Catalysed by 3-oxoacyl-[acyl-carrier protein] reductase: fabG, X557_06490.
8) 3-Hydroxypimeloyl-[acp] methyl ester => Enoylpimeloyl-[acp] methyl ester. 3-Hydroxypimeloyl-[acp] methyl ester <=> Enoylpimeloyl-[acp] methyl ester + H2O (R10121, EC 4.2.1.59). Catalysed by 3-hydroxyacyl-[acyl-carrier-protein] dehydratase: X557_02885.
9) Enoylpimeloyl-[acp] methyl ester => Pimeloyl-[acyl-carrier protein] methyl ester. Enoylpimeloyl-[acp] methyl ester + NADPH + H+ <=> Pimeloyl-[acyl-carrier protein] methyl ester + NADP+ (R10122, EC 1.3.1.10). Catalysed by enoyl-[acyl-carrier protein] reductase I: X557_07470.
10) Pimeloyl-[acyl-carrier protein] methyl ester => Pimeloyl-[acyl-carrier protein]. Pimeloyl-[acyl-carrier protein] methyl ester + H2O <=> Pimeloyl-[acyl-carrier protein] + Methanol (R09725, EC 3.1.1.85). Catalysed by pimeloyl-[acyl-carrier protein] methyl ester esterase: X557_06585.

Reaction sequence 2:
1) Pimeloyl-[acyl-carrier protein] => 8-Amino-7-oxononanoate. Pimeloyl-[acyl-carrier protein] + L-Alanine <=> 8-Amino-7-oxononanoate + Acyl-carrier protein + CO2 (R10124, EC 2.3.1.47). Catalysed by 8-amino-7-oxononanoate synthase: X557_06610.
2) New starting compound: Pimeloyl-CoA => 8-Amino-7-oxononanoate. Pimeloyl-CoA + L-Alanine <=> 8-Amino-7-oxononanoate + CoA + CO2 (R03210, EC 2.3.1.47). Catalysed by 8-amino-7-oxononanoate synthase: X557_06610.
3) 8-Amino-7-oxononanoate => 7,8-Diaminononanoate. S-Adenosyl-L-methionine + 8-Amino-7-oxononanoate <=> S-Adenosyl-4-methylthio-2-oxobutanoate + 7,8-Diaminononanoate (R03231, EC 2.6.1.62). Catalysed by adenosylmethionine---8-amino-7-oxononanoate aminotransferase: X557_06600.
4) 7,8-Diaminononanoate => Dethiobiotin. ATP + 7,8-Diaminononanoate + CO2 <=> ADP + Orthophosphate + Dethiobiotin (R03182, EC 6.3.3.3). Catalysed by dethiobiotin synthetase: X557_06620.
5) Dethiobiotin => Biotin. Dethiobiotin + Sulfur donor + 2 S-Adenosyl-L-methionine + 2 e- + 2 H+ <=> Biotin + 2 L-Methionine + 2 5'-Deoxyadenosine (R01078, EC 2.8.1.6). Catalysed by biotin synthase: X557_06605.

Further reactions:
8-Amino-7-(carboxyamino)nonanoate => Dethiobiotin. 8-Amino-7-(carboxyamino)nonanoate + ATP <=> Dethiobiotin + ADP + Orthophosphate (R12934, EC 6.3.3.3). Catalysed by dethiobiotin synthetase: X557_06620.
Biotin => Biotinyl-5'-AMP. ATP + Biotin <=> Diphosphate + Biotinyl-5'-AMP (R01074, EC 6.3.4.15). Catalysed by BirA family transcriptional regulator, biotin operon repressor / biotin---[acetyl-CoA-carboxylase] ligase: X557_06625, X557_08155.
Biotinyl-5'-AMP => Holo-[carboxylase]. Biotinyl-5'-AMP + Apo-[carboxylase] <=> AMP + Holo-[carboxylase] (R05145, EC 6.3.4.15). Catalysed by BirA family transcriptional regulator, biotin operon repressor / biotin---[acetyl-CoA-carboxylase] ligase: X557_06625, X557_08155.

Name of this pathway: Biotin metabolism - Francisella tularensis subsp. holarctica PHIT-FT049
KEGG pathway fto00780
Class: Metabolism > Metabolism of cofactors and vitamins

Modules complete in this genome:
Biotin biosynthesis, pimeloyl-ACP/CoA => biotin (M00123)
Pimeloyl-ACP biosynthesis, BioC-BioH pathway, malonyl-ACP => pimeloyl-ACP (M00572)
